Tryptophan metabolism in Legionella longbeachae
Subsystem of 450.90 (emmamglass/PATHGENN), a genome-scale metabolic model of Legionella longbeachae. It holds 9 reactions and 16 genes.
The model file names no subsystems; reactions are grouped by the subsystem or pathway that their identifiers have in BiGG, VMH, KEGG or MetaCyc, so a group may be only a fragment of its pathway.
The model names genes by KEGG entries, such as llo:LLO_3034. These are probably homologs, not this organism's own genes.

- L-Kynurenine + NADPH + O2 + H+ -> 3-Hydroxy-L-kynurenine + H2O + NADP in the cytosol. L-Kynurenine,NADPH:oxygen oxidoreductase (3-hydroxylating) (EC 1.14.13.9), encoded by llo:LLO_3034 or llo:LLO_1994.
- Indole-3-acetamide + H2O -> NH3 + Indoleacetate in the cytosol. Indole Acetamide Hydrolase (EC 3.5.1.4), encoded by bha:BH0025 or paln:B0W48_07180 or vei:Veis_0353 or llo:LLO_1667 or llo:LLO_1671 or lagg:B0E33_10030.
- 3-Indoleacetonitrile + 2 H2O <-> Indoleacetate + NH3 in the cytosol. 3-Indoleacetonitrile aminohydrolase (EC 3.5.5.1), encoded by dar:Daro_3329.
- Indoleacetaldehyde + H2O + NAD <-> NADH + 2 H+ + Indoleacetate in the cytosol. Indole-3-acetaldehyde:NAD+ oxidoreductase (EC 1.2.1.3), encoded by llo:LLO_2332 or llo:LLO_2488.
- 5-Hydroxyindoleacetaldehyde + H2O + NAD <-> 5-Hydroxyindoleacetate + NADH + 2 H+ in the cytosol. 5-Hydroxyindoleacetaldehyde:NAD+ oxidoreductase (EC 1.2.1.3), encoded by llo:LLO_2332 or llo:LLO_2488.
- 2 3-Hydroxyanthranilate + 4 O2 -> 2 O2- + Cinnavalininate + 2 H2O2 + 2 H+ in the cytosol. Hydorogen-peroxide:hydrogen-peroxide oxidoreductase (EC 1.11.1.21, 1.11.1.6), encoded by llo:LLO_1355.
- o-Aminomuconate + H2O -> 4-Oxalocrotonate + NH3 in the cytosol. 2-Aminomuconate Aminohydrolase (EC 3.5.99.5), encoded by dye:EO087_08405.
- 2-Oxoadipate + NAD + CoA <-> NADH + CO2 + Glutaryl-CoA in the cytosol. 2-Oxoadipate Dehydrogenase Complex (EC 1.2.4.2, 1.8.1.4, 2.3.1.61), encoded by llo:LLO_0397.
- Indole-3-acetamide <-> H2O + 3-Indoleacetonitrile in the cytosol. Indole-3-acetamide hydro-lyase (EC 4.2.1.84), encoded by bgd:bgla_2g08610 or bbar:RHAL1_02254.

Genes: llo:LLO_3034, llo:LLO_1994, dar:Daro_3329, bha:BH0025, paln:B0W48_07180, vei:Veis_0353, llo:LLO_1667, llo:LLO_1671, lagg:B0E33_10030, llo:LLO_2332, llo:LLO_2488, llo:LLO_1355, dye:EO087_08405, llo:LLO_0397, bgd:bgla_2g08610, bbar:RHAL1_02254